Degradation of aromatic compounds - Geospiza fortis (medium ground-finch)
KEGG pathway gfr01220
Organism: Geospiza fortis (medium ground-finch) (Eukaryotes > Animals > Birds > Passeriformes)
Projected from a reference pathway through KEGG orthologs, so not all of it need apply to this organism.
Class: Pathway map

[Reactions]
* epsilon-Caprolactone => 6-Hydroxyhexanoic acid. epsilon-Caprolactone + H2O <=> 6-Hydroxyhexanoic acid (R03751, EC 3.1.1.17). Catalysed by gluconolactonase: 102035226, 102035514.
* 6-Hydroxyhexanoic acid => Adipate semialdehyde. 6-Hydroxyhexanoic acid + NADP+ <=> Adipate semialdehyde + NADPH + H+ (R05231, EC 1.1.1.2). Catalysed by alcohol dehydrogenase (NADP+): AKR1A1 (102039134).
* 1-Hydroxymethylnaphthalene => 1-Naphthaldehyde. 1-Hydroxymethylnaphthalene + NAD+ <=> 1-Naphthaldehyde + NADH + H+ (R06917, EC 1.1.1.1). Catalysed by S-(hydroxymethyl)glutathione dehydrogenase / alcohol dehydrogenase: ADH5 (102031372).
* (2-Naphthyl)methanol => 2-Naphthaldehyde. (2-Naphthyl)methanol + NAD+ <=> 2-Naphthaldehyde + NADH + H+ (R06927, EC 1.1.1.1). Catalysed by S-(hydroxymethyl)glutathione dehydrogenase / alcohol dehydrogenase: ADH5.
